Gut microbiome atlas model msp_0289: Steroid hormone biosynthesis
Organism: Fusobacterium varium (metagenomic species pangenome msp_0289)
5 reactions.
The model file names no subsystems; reactions are grouped by the subsystem or pathway that their identifiers have in BiGG, VMH, KEGG or MetaCyc, so a group may be only a fragment of its pathway.

reaction | equation | compartment | EC | gene rule | PMID
rxn02798: Estrone 3-sulfate sulfohydrolase | H2O + Estrone 3-sulfate => Sulfate + H+ + Estrone | cytosol | 3.1.6.1 | - | -
rxn03301: Cortolone:NAD+ oxidoreductase | NADH + H+ + Urocortisone => NAD + Cortolone | cytosol | 1.1.1.53 | - | -
rxn03304: Cortol:NAD+ oxidoreductase | NADH + H+ + Urocortisol => NAD + Cortol | cytosol | 1.1.1.53 | - | -
rxn03313: 3alpha,20alpha,21-Trihydroxy-5beta-pregnane-11-one:NAD+ | NADH + H+ + 5beta-Pregnane-3alpha,21-diol-11,20-dione => NAD + 3alpha,20alpha,21-Trihydroxy-5beta-pregnane-11-one | cytosol | 1.1.1.53 | - | -
rxn03316: Pregnanediol:NAD+ oxidoreductase | NADH + H+ + 3alpha-Hydroxy-5beta-pregnane-20-one => NAD + Diol | cytosol | 1.1.1.53 | - | -